AGORA 1.03 Weissella confusa LBAE C39-2: Squalene and cholesterol synthesis
Organism: Weissella confusa LBAE C39-2
6 reactions and 7 genes.

reaction | equation | compartment | EC | gene rule | PMID
Hydroxymethylglutaryl CoA reductase (ir) | 2 H+ + Hydroxymethylglutaryl-CoA + 2 NADH → CoA + (R)-mevalonate + 2 NAD+ | cytosol | - | g.24438.CDS.1334 | -
Mevalonate Kinase (ATP) Cytosol | ATP + (R)-mevalonate → (R)-5-phosphonatomevalonate(3-) + ADP + H+ | cytosol | - | g.24438.CDS.505 or g.24438.CDS.752 | -
Phosphomevalonate Kinase, Cytosol | (R)-5-phosphonatomevalonate(3-) + ATP → (R)-5-Diphosphomevalonate + ADP | cytosol | - | g.24438.CDS.848 | -
Diphosphomevalonate Decarboxylase, Cytosol | (R)-5-Diphosphomevalonate + ATP → ADP + CO2 + Isopentenyl diphosphate + phosphate | cytosol | - | g.24438.CDS.705 | -
Isopentenyl-Diphosphate D-Isomerase | Isopentenyl diphosphate ⇌ Dimethylallyl diphosphate | cytosol | 5.3.3.2 | g.24438.CDS.31 | -
Hydroxymethylglutaryl CoA synthase | CoA + H+ + Hydroxymethylglutaryl-CoA ⇌ Acetoacetyl-CoA + Acetyl-CoA + H2O | cytosol | 2.3.3.10 | g.24438.CDS.1204 | -